Lactobacillus reuteri MM2-3 (opencobra/cobratoolbox): NAD metabolism
Organism: Limosilactobacillus reuteri MM2-3
11 reactions and 9 genes.

1. NAD Kinase, EC 2.7.1.23
   ATP + NAD+ -> ADP + H+ + NADP+  (cytosol)
   Genes: 585517.3.peg.1870

2. NAD kinase (dTTP), EC 2.7.1.23
   dTTP + NAD+ -> dTDP + H+ + NADP+  (cytosol)
   Genes: 585517.3.peg.1870

3. Purine-Nucleoside Phosphorylase, EC 2.4.2, 2.4.2.1
   phosphate + N-Ribosylnicotinamide <-> H+ + Nicotinamide + alpha-D-Ribose 1-phosphate  (cytosol)
   Genes: 585517.3.peg.518

4. nicotinamidase, EC 3.5.1.19
   H2O + Nicotinamide -> Nicotinate + Ammonium  (cytosol)
   Genes: 585517.3.peg.1542

5. NAPRTase, EC 2.4.2.11
   H+ + Nicotinate + 5-Phospho-alpha-D-ribose 1-diphosphate -> Nicotinate D-ribonucleotide + Diphosphate  (cytosol)
   Genes: 585517.3.peg.1064 or 585517.3.peg.1541

6. Nicotinate-Nucleotide Adenylyltransferase, EC 2.7.7.1, 2.7.7.18
   ATP + H+ + Nicotinate D-ribonucleotide -> Deamino-NAD+ + Diphosphate  (cytosol)
   Genes: 585517.3.peg.1735

7. NAD synthase (nh3), EC 6.3.1.5, 6.3.5.1
   ATP + Deamino-NAD+ + Ammonium -> AMP + H+ + NAD+ + Diphosphate  (cytosol)
   Genes: 585517.3.peg.1063

8. NAD Synthase (Glutamine-Hydrolysing), EC 6.3.5.1
   ATP + Deamino-NAD+ + L-glutamine + H2O -> AMP + L-glutamate(1-) + H+ + NAD+ + Diphosphate  (cytosol)

9. Nicotinate-nucleotide dimethylbenzimidazole phosphoribosyltransferase, EC 2.4.2.21
   5,6-Dimethylbenzimidazole + Nicotinate D-ribonucleotide -> N1-(5-Phospho-alpha-D-ribosyl)-5,6-dimethylbenzimidazole + H+ + Nicotinate  (cytosol)
   Genes: 585517.3.peg.153

10. nucleotide phosphatase, EC 2.4.2.1
   H+ + Nicotinate + alpha-D-Ribose 1-phosphate <-> Nicotinate D-ribonucleoside + phosphate  (cytosol)
   Genes: 585517.3.peg.518

11. Nicotinate D-Ribonucleotide Phosphohydrolase, EC 3.1.3.-, 3.1.3.5
   H2O + Nicotinate D-ribonucleotide -> Nicotinate D-ribonucleoside + phosphate  (cytosol)
   Genes: 585517.3.peg.1457